bin44.mdl (vicru93/Community-scale-metabolic-modelling-in-AD): Pyrimidine metabolism
Organism: an organism or community that the file does not name
22 reactions and 13 genes.
The model file names no subsystems; reactions are grouped by the subsystem or pathway that their identifiers have in BiGG, VMH, KEGG or MetaCyc, so a group may be only a fragment of its pathway.

1. dCMP aminohydrolase (rxn01217_c0), EC 3.5.4.12
   H2O + H+ + dCMP => NH3 + dUMP  (cytosol)
   Genes: bin44.fa_assembly.RAST.CDS.499
   Rhea 22925, 22927; KEGG R01663; MetaNetX MNXR97185

2. ATP:dUMP phosphotransferase (rxn01517_c0), EC 2.7.4.9, 2.7.4.4
   ATP + H+ + dUMP <=> ADP + dUDP  (cytosol)
   Genes: bin44.fa_assembly.RAST.CDS.320_mRNA and bin44.fa_assembly.RAST.CDS.320
   Rhea 30658, 30656; KEGG R02098; MetaNetX MNXR105160

3. 5,10-Methylenetetrahydrofolate:dUMP C-methyltransferase (rxn01520_c0), EC 2.1.1.45
   5-10-Methylenetetrahydrofolate + dUMP => dTMP + Dihydrofolate  (cytosol)
   Genes: bin44.fa_assembly.RAST.CDS.318 and bin44.fa_assembly.RAST.CDS.318_mRNA
   Rhea 12105, 12107; KEGG R02101; MetaNetX MNXR104889, MNXR141921

4. ATP:dTMP phosphotransferase (rxn01513_c0), EC 2.7.4.9, 2.7.4.12, 2.7.4.13
   ATP + H+ + dTMP <=> ADP + dTDP  (cytosol)
   Genes: bin44.fa_assembly.RAST.CDS.320_mRNA and bin44.fa_assembly.RAST.CDS.320
   Rhea 13520, 13518; KEGG R02094; MetaNetX MNXR97804

5. ATP:dTDP phosphotransferase (rxn01512_c0), EC 2.7.4.6
   ATP + dTDP => ADP + TTP  (cytosol)
   Rhea 27683, 27685; KEGG R02093; MetaNetX MNXR101937, MNXR141917

6. 5,10-methylenetetrahydrofolate,NADPH:dUMP C-methyltransferase (rxn04464_c0), EC 2.1.1.148
   FAD + H+ + Tetrahydrofolate + dTMP => 5-10-Methylenetetrahydrofolate + dUMP + FADH2  (cytosol)
   Rhea 29046; KEGG R06613; MetaNetX MNXR139463, MNXR142099

7. Deoxycytidine aminohydrolase (rxn01800_c0), EC 3.5.4.5, 3.5.4.14
   H2O + H+ + Deoxycytidine => NH3 + Deoxyuridine  (cytosol)
   Genes: bin44.fa_assembly.RAST.CDS.164_mRNA and bin44.fa_assembly.RAST.CDS.164
   Rhea 13436, 13434; KEGG R02485; MetaNetX MNXR97207

8. Cytidine aminohydrolase (rxn01368_c0), EC 3.5.4.5
   H2O + H+ + Cytidine => NH3 + Uridine  (cytosol)
   Genes: bin44.fa_assembly.RAST.CDS.164_mRNA and bin44.fa_assembly.RAST.CDS.164
   Rhea 16072, 16070; KEGG R01878; MetaNetX MNXR97039

9. ATP:CMP phosphotransferase (rxn00364_c0), EC 2.7.4.14, 2.7.4.25
   ATP + CMP + H+ => ADP + CDP  (cytosol)
   Rhea 11603, 11601; KEGG R00512; MetaNetX MNXR97047

10. ATP:CDP phosphotransferase (rxn00409_c0), EC 2.7.4.6
   ATP + CDP => ADP + CTP  (cytosol)
   Rhea 25238, 25240; KEGG R00570; MetaNetX MNXR101936

11. 2'-Deoxyuridine 5'-triphosphate:oxydized-thioredoxin 2'-oxidoreductase (rxn05235_c0), EC 1.17.4.2
   CTP + trdrd => H2O + dCTP + trdox  (cytosol)
   Genes: bin44.fa_assembly.RAST.CDS.472 and bin44.fa_assembly.RAST.CDS.472_mRNA
   KEGG R02022; MetaNetX MNXR104076

12. NADPH:oxidized-thioredoxin oxidoreductase (rxn05289_c0), EC 1.8.1.9, 1.6.4.5
   NADPH + H+ + trdox <=> NADP + trdrd  (cytosol)
   Genes: bin44.fa_assembly.RAST.CDS.208 and bin44.fa_assembly.RAST.CDS.381 and bin44.fa_assembly.RAST.CDS.208_mRNA and bin44.fa_assembly.RAST.CDS.381_mRNA
   Rhea 20348; KEGG R02016; MetaNetX MNXR104766

13. 2'-Deoxyuridine 5'-triphosphate:oxydized-thioredoxin 2'-oxidoreductase (rxn05236_c0), EC 1.17.4.2
   UTP + trdrd => H2O + dUTP + trdox  (cytosol)
   Genes: bin44.fa_assembly.RAST.CDS.472 and bin44.fa_assembly.RAST.CDS.472_mRNA
   KEGG R02023; MetaNetX MNXR104079

14. 2'-Deoxyuridine 5'-diphosphate:oxidized-thioredoxin 2'-oxidoreductase (rxn06075_c0), EC 1.17.4.1
   UDP + trdrd => H2O + dUDP + trdox  (cytosol)
   Rhea 28028, 28029; KEGG R02018; MetaNetX MNXR104066

15. Carbamoyl-phosphate:L-aspartate carbamoyltransferase (rxn01018_c0), EC 2.1.3.2
   Carbamoylphosphate + L-Aspartate => Phosphate + H+ + N-Carbamoyl-L-aspartate  (cytosol)
   Rhea 20016; KEGG R01397; MetaNetX MNXR96080

16. (S)-Dihydroorotate amidohydrolase (rxn01465_c0), EC 3.5.2.3
   N-Carbamoyl-L-aspartate + H+ => S-Dihydroorotate + H2O  (cytosol)
   Rhea 24299; KEGG R01993; MetaNetX MNXR97428

17. (S)-dihydroorotate:NAD+ oxidoreductase (rxn01361_c0), EC 1.3.3.2, 1.3.1.14
   NAD + S-Dihydroorotate => NADH + H+ + Orotate  (cytosol)
   Rhea 13516; KEGG R01869; MetaNetX MNXR97424

18. Orotidine-5'-phosphate:diphosphate phospho-alpha-D-ribosyl-transferase (rxn01362_c0), EC 2.4.2.10
   Orotate + PRPP => PPi + H+ + Orotidylic acid  (cytosol)
   Rhea 10383; KEGG R01870; MetaNetX MNXR102231

19. orotidine-5'-phosphate carboxy-lyase (UMP-forming) (rxn00710_c0), EC 4.1.1.23
   Orotidylic acid + H+ => CO2 + UMP  (cytosol)
   Rhea 11597, 11599; KEGG R00965; MetaNetX MNXR102190

20. ATP:UMP phosphotransferase (rxn00119_c0), EC 2.7.4.14, 2.7.4.4, 2.7.4.22
   ATP + H+ + UMP => ADP + UDP  (cytosol)
   Rhea 24401, 24403; KEGG R00158; MetaNetX MNXR105118

21. ATP:UDP phosphotransferase (rxn00117_c0), EC 2.7.4.6
   ATP + UDP => ADP + UTP  (cytosol)
   Rhea 25099, 25101; KEGG R00156; MetaNetX MNXR101935

22. UTP:L-glutamine amido-ligase (ADP-forming) (rxn00412_c0), EC 6.3.4.2
   H2O + ATP + L-Glutamine + UTP => ADP + Phosphate + L-Glutamate + CTP + 2 H+  (cytosol)
   Rhea 26427, 26429; KEGG R00573; MetaNetX MNXR96945